A KEGG organism pathway
Organism: Alkaliphilus metalliredigens (Prokaryotes > Bacteria > Clostridia > Alkaliphilus) (part 5 of 6)
Projected from a reference pathway through KEGG orthologs, so not all of it need apply to this organism.

Further reactions:
Pyruvate <=> (R)-Lactate. (R)-Lactate + 2 NAD+ + 2 Reduced ferredoxin <=> Pyruvate + 2 NADH + 2 Oxidized ferredoxin (R13049, EC 1.1.1.436). Catalysed by lactate dehydrogenase (NAD+,ferredoxin) subunit LctD: Amet_0821; lactate dehydrogenase (NAD+,ferredoxin) subunit LctC: Amet_0820; lactate dehydrogenase (NAD+,ferredoxin) subunit LctB: Amet_0819.
Pyruvate <=> (S)-Lactate. (S)-Lactate + 2 NAD+ + 2 Reduced ferredoxin <=> Pyruvate + 2 NADH + 2 Oxidized ferredoxin (R13050, EC 1.1.1.436). Catalysed by lactate dehydrogenase (NAD+,ferredoxin) subunit LctD: Amet_0821; lactate dehydrogenase (NAD+,ferredoxin) subunit LctC: Amet_0820; lactate dehydrogenase (NAD+,ferredoxin) subunit LctB: Amet_0819.
Mercaptopyruvate <=> L-Cysteine. L-Cysteine + 2-Oxoglutarate <=> Mercaptopyruvate + Glutamate (R00896, EC 2.6.1.1). Catalysed by aspartate aminotransferase: Amet_0504, Amet_2618, Amet_2653.
Phosphoenolpyruvate <=> Pyruvate. Nucleoside triphosphate + Pyruvate <=> NDP + Phosphoenolpyruvate (R02320, EC 2.7.1.40). Catalysed by pyruvate kinase: Amet_4068.
Oxaloacetate <=> L-Aspartate. L-Aspartate + H2O + Oxygen <=> Oxaloacetate + Ammonia + Hydrogen peroxide (R00357, EC 1.4.3.16). Catalysed by L-aspartate oxidase: Amet_0018.
Oxaloacetate <=> Pyruvate. Oxaloacetate + 2 Sodium cation <=> Pyruvate + CO2 + 2 Sodium cation (R12212, EC 7.2.4.2). Catalysed by oxaloacetate decarboxylase (Na+ extruding) subunit alpha: Amet_2638, Amet_3220; carboxybiotin decarboxylase: Amet_3216, Amet_4535.
L-Threonine <=> L-Threonine O-3-phosphate. L-Threonine + ATP <=> L-Threonine O-3-phosphate + ADP (R06531, EC 2.7.1.177). Catalysed by L-threonine kinase: Amet_0068.
L-Threonine O-3-phosphate <=> D-1-Aminopropan-2-ol O-phosphate. L-Threonine O-3-phosphate <=> D-1-Aminopropan-2-ol O-phosphate + CO2 (R06530, EC 4.1.1.81). Catalysed by threonine-phosphate decarboxylase: Amet_3614.
Glyoxylate <=> Glycolate. Glycolate + NAD+ <=> Glyoxylate + NADH + H+ (R00717, EC 1.1.1.29). Catalysed by glycerate dehydrogenase: Amet_2953.
2-Oxoglutarate <=> Succinyl-CoA. 2-Oxoglutarate + CoA + NAD+ <=> Succinyl-CoA + CO2 + NADH + H+ (R08549, EC 1.2.1.105). Catalysed by dihydrolipoyl dehydrogenase: Amet_1254, Amet_2023.
D-Glutamate <=> D-Glutamine. D-Glutamine + H2O <=> D-Glutamate + Ammonia (R01579, EC 3.5.1.2). Catalysed by glutaminase: Amet_3642; phosphoribosylformylglycinamidine synthase subunit PurQ / glutaminase: Amet_0920.
5'-Methylthioadenosine <=> 5'-S-Methyl-5'-thioinosine. 5'-Methylthioadenosine + H2O <=> 5'-S-Methyl-5'-thioinosine + Ammonia (R09660, EC 3.5.4.31). Catalysed by 5-methylthioadenosine/S-adenosylhomocysteine deaminase: Amet_4572.
Succinate semialdehyde <=> 2,4-Dihydroxyhept-2-enedioate. Succinate semialdehyde + Pyruvate <=> 2,4-Dihydroxyhept-2-enedioate (R01647, EC 4.1.2.52). Catalysed by 4-hydroxy-2-oxoheptanedioate aldolase: Amet_0505.
2-Hydroxy-6-oxoocta-2,4,7-trienoate <=> 3-Vinylcatechol. 3-Vinylcatechol + Oxygen <=> 2-Hydroxy-6-oxoocta-2,4,7-trienoate (R05404, EC 1.13.11.2). Catalysed by catechol 2,3-dioxygenase: Amet_4725.
2-Methylpropanoyl-CoA <=> 2-Methylprop-2-enoyl-CoA. 2-Methylpropanoyl-CoA + Acceptor <=> 2-Methylprop-2-enoyl-CoA + Reduced acceptor (R02661, EC 1.3.8.1). Catalysed by butyryl-CoA dehydrogenase: Amet_3091.
(S)-Methylmalonate semialdehyde <=> L-3-Aminoisobutanoate. L-3-Aminoisobutanoate + 2-Oxoglutarate <=> (S)-Methylmalonate semialdehyde + L-Glutamate (R04188, EC 2.6.1.22). Catalysed by 4-aminobutyrate aminotransferase / (S)-3-amino-2-methylpropionate transaminase / 5-aminovalerate transaminase: Amet_0697.
2-Phenylacetamide <=> Phenylacetic acid. 2-Phenylacetamide + H2O <=> Phenylacetic acid + Ammonia (R02540, EC 3.5.1.4). Catalysed by amidase: Amet_2922.
L-Phenylalanine <=> N-Acetyl-L-phenylalanine. Acetyl-CoA + L-Phenylalanine <=> CoA + N-Acetyl-L-phenylalanine (R00693, EC 2.3.1.53). Catalysed by L-phenylalanine/L-methionine N-acetyltransferase: Amet_1436.
L-Phenylalanine <=> 2-Phenylacetamide. L-Phenylalanine + Oxygen <=> 2-Phenylacetamide + CO2 (R00698, EC 1.11.1.21). Catalysed by catalase-peroxidase: Amet_1570, Amet_3934.
4-Coumaryl alcohol <=> p-Hydroxyphenyl lignin (R04007, EC 1.11.1.21). Catalysed by catalase-peroxidase: Amet_1570, Amet_3934.
Coniferyl alcohol <=> Guaiacyl lignin (R02596, EC 1.11.1.21). Catalysed by catalase-peroxidase: Amet_1570, Amet_3934.
Sinapyl alcohol <=> Syringyl lignin (R03919, EC 1.11.1.21). Catalysed by catalase-peroxidase: Amet_1570, Amet_3934.
Itaconate <=> Itaconyl-CoA. ATP + Itaconate + CoA <=> ADP + Orthophosphate + Itaconyl-CoA (R02404, EC 6.2.1.5). Catalysed by succinyl-CoA synthetase alpha subunit: Amet_0485; succinyl-CoA synthetase beta subunit: Amet_0484.
Glycerone phosphate <=> Methylglyoxal. Glycerone phosphate <=> Methylglyoxal + Orthophosphate (R01016, EC 4.2.3.3). Catalysed by methylglyoxal synthase: Amet_2297.
GTP <=> Guanosine 3'-diphosphate 5'-triphosphate. ATP + GTP <=> AMP + Guanosine 3'-diphosphate 5'-triphosphate (R00429, EC 2.7.6.5). Catalysed by GTP diphosphokinase / guanosine-3',5'-bis(diphosphate) 3'-diphosphatase: Amet_2353; GTP pyrophosphokinase: Amet_2181, Amet_3678.
Guanosine 3'-diphosphate 5'-triphosphate <=> Guanosine 3',5'-bis(diphosphate). Guanosine 3'-diphosphate 5'-triphosphate + H2O <=> Guanosine 3',5'-bis(diphosphate) + Orthophosphate (R03409, EC 3.6.1.11, 3.6.1.40). Catalysed by exopolyphosphatase / guanosine-5'-triphosphate,3'-diphosphate pyrophosphatase: Amet_1104.
Guanosine 3',5'-bis(diphosphate) <=> GDP. Guanosine 3',5'-bis(diphosphate) + H2O <=> GDP + Diphosphate (R00336, EC 3.1.7.2). Catalysed by GTP diphosphokinase / guanosine-3',5'-bis(diphosphate) 3'-diphosphatase: Amet_2353.
GDP <=> GTP. GTP + Pyruvate <=> GDP + Phosphoenolpyruvate (R00430, EC 2.7.1.40). Catalysed by pyruvate kinase: Amet_4068.
Guanine <=> GMP. GMP + Diphosphate <=> Guanine + 5-Phospho-alpha-D-ribose 1-diphosphate (R01229, EC 2.4.2.22, 2.4.2.8). Catalysed by hypoxanthine phosphoribosyltransferase: Amet_1621, Amet_2903; xanthine phosphoribosyltransferase: Amet_3326.
Xanthine <=> Xanthosine 5'-phosphate. Xanthosine 5'-phosphate + Diphosphate <=> Xanthine + 5-Phospho-alpha-D-ribose 1-diphosphate (R02142, EC 2.4.2.22, 2.4.2.8). Catalysed by hypoxanthine phosphoribosyltransferase: Amet_1621, Amet_2903; xanthine phosphoribosyltransferase: Amet_3326.
Xanthosine 5'-phosphate <=> Xanthosine. Xanthosine 5'-phosphate + H2O <=> Xanthosine + Orthophosphate (R02719, EC 3.1.3.5). Catalysed by 5'-nucleotidase: Amet_1732; 5'/3'-nucleotidase: Amet_2636; 2',3'-cyclic-nucleotide 2'-phosphodiesterase / 3'-nucleotidase / 5'-nucleotidase: Amet_0542, Amet_3609; 5'-nucleotidase / UDP-sugar diphosphatase: Amet_3610.
Xanthosine <=> Xanthine. Xanthosine + Orthophosphate <=> Xanthine + alpha-D-Ribose 1-phosphate (R02297, EC 2.4.2.1). Catalysed by purine-nucleoside phosphorylase: Amet_2525, Amet_2526; purine-nucleoside phosphorylase: Amet_4228.
dGTP <=> dGMP. dGTP + H2O <=> dGMP + Diphosphate (R01855, EC 3.6.1.-). Catalysed by XTP/dITP diphosphohydrolase: Amet_0957.
dGTP <=> Deoxyguanosine. dGTP + H2O <=> Deoxyguanosine + Triphosphate (R01856, EC 3.1.5.1). Catalysed by dGTPase: Amet_2996.
Deoxyguanosine <=> dGMP. ATP + Deoxyguanosine <=> ADP + dGMP (R01967, EC 2.7.1.113). Catalysed by deoxyguanosine kinase: Amet_4075.
Deoxyguanosine <=> dGMP. dGMP + H2O <=> Deoxyguanosine + Orthophosphate (R01968, EC 3.1.3.5). Catalysed by 5'-nucleotidase: Amet_1732; 5'/3'-nucleotidase: Amet_2636; 2',3'-cyclic-nucleotide 2'-phosphodiesterase / 3'-nucleotidase / 5'-nucleotidase: Amet_0542, Amet_3609; 5'-nucleotidase / UDP-sugar diphosphatase: Amet_3610.
Deoxyguanosine <=> Guanine. Deoxyguanosine + Orthophosphate <=> Guanine + 2-Deoxy-D-ribose 1-phosphate (R01969, EC 2.4.2.1). Catalysed by purine-nucleoside phosphorylase: Amet_2525, Amet_2526; purine-nucleoside phosphorylase: Amet_4228.
GTP <=> dGTP. GTP + Formate <=> dGTP + CO2 + H2O (R11633, EC 1.1.98.6). Catalysed by ribonucleoside-triphosphate reductase (formate): Amet_1387.
Tetrahydrofolate <=> Folinic acid. Folinic acid + L-Glutamate <=> Tetrahydrofolate + N-Formyl-L-glutamate (R03189, EC 2.1.2.5). Catalysed by glutamate formiminotransferase / 5-formyltetrahydrofolate cyclo-ligase: Amet_4073, Amet_4586.
Folinic acid <=> 5,10-Methenyltetrahydrofolate. ATP + Folinic acid + H+ <=> ADP + Orthophosphate + 5,10-Methenyltetrahydrofolate (R02301, EC 6.3.3.2). Catalysed by glutamate formiminotransferase / 5-formyltetrahydrofolate cyclo-ligase: Amet_4073, Amet_4586; 5-formyltetrahydrofolate cyclo-ligase: Amet_4132.
Tetrahydrofolate <=> 10-Formyltetrahydrofolate. L-Methionyl-tRNA + 10-Formyltetrahydrofolate <=> Tetrahydrofolate + N-Formylmethionyl-tRNA (R03940, EC 2.1.2.9). Catalysed by methionyl-tRNA formyltransferase: Amet_2785.
Tetrahydrofolate <=> 5,10-Methenyltetrahydrofolate. 5'-Phosphoribosylglycinamide + 5,10-Methenyltetrahydrofolate + H2O <=> 5'-Phosphoribosyl-N-formylglycinamide + Tetrahydrofolate (R04326, EC 2.1.2.2). Catalysed by phosphoribosylglycinamide formyltransferase 1: Amet_0924.
L-Methionine <=> Methanethiol. O-Acetyl-L-homoserine + Methanethiol <=> L-Methionine + Acetate (R00651, EC 2.5.1.49). Catalysed by O-acetylhomoserine (thiol)-lyase: Amet_0057, Amet_3376.
Thiosulfate <=> Sulfite. Thiosulfate + Cyanide ion <=> Sulfite + Thiocyanate (R01931, EC 2.8.1.1). Catalysed by thiosulfate sulfurtransferase: Amet_3235.
P1,P4-Bis(5'-adenosyl)tetraphosphate <=> ADP. P1,P4-Bis(5'-adenosyl)tetraphosphate + H2O <=> 2 ADP (R00125, EC 3.6.1.41). Catalysed by bis(5'-nucleosyl)-tetraphosphatase (symmetrical): Amet_2310.
Adenosine <=> Adenine. Adenosine + Orthophosphate <=> Adenine + alpha-D-Ribose 1-phosphate (R01561, EC 2.4.2.1). Catalysed by purine-nucleoside phosphorylase: Amet_2525, Amet_2526; purine-nucleoside phosphorylase: Amet_4228; purine-nucleoside/S-methyl-5'-thioadenosine phosphorylase / adenosine deaminase: Amet_2867.
AMP <=> Adenine. AMP + Diphosphate <=> Adenine + 5-Phospho-alpha-D-ribose 1-diphosphate (R00190, EC 2.4.2.7). Catalysed by adenine phosphoribosyltransferase: Amet_2352.
dATP <=> dADP. dATP + Pyruvate <=> dADP + Phosphoenolpyruvate (R01138, EC 2.7.1.40). Catalysed by pyruvate kinase: Amet_4068.
dADP <=> dAMP. ATP + dAMP <=> ADP + dADP (R01547, EC 2.7.4.3). Catalysed by adenylate kinase: Amet_4457.
dAMP <=> Deoxyadenosine. dAMP + H2O <=> Deoxyadenosine + Orthophosphate (R02088, EC 3.1.3.5). Catalysed by 5'-nucleotidase: Amet_1732; 5'/3'-nucleotidase: Amet_2636; 2',3'-cyclic-nucleotide 2'-phosphodiesterase / 3'-nucleotidase / 5'-nucleotidase: Amet_0542, Amet_3609; 5'-nucleotidase / UDP-sugar diphosphatase: Amet_3610.
Deoxyadenosine <=> Adenine. Deoxyadenosine + Orthophosphate <=> Adenine + 2-Deoxy-D-ribose 1-phosphate (R02557, EC 2.4.2.1). Catalysed by purine-nucleoside phosphorylase: Amet_2525, Amet_2526; purine-nucleoside phosphorylase: Amet_4228.
dAMP <=> Deoxyadenosine. ATP + Deoxyadenosine <=> ADP + dAMP (R02089, EC 2.7.1.76). Catalysed by deoxyadenosine/deoxycytidine kinase: Amet_4076.
ATP <=> dATP. ATP + Formate <=> dATP + CO2 + H2O (R11634, EC 1.1.98.6). Catalysed by ribonucleoside-triphosphate reductase (formate): Amet_1387.
L-Methionine <=> L-Methionine S-oxide. L-Methionine + Thioredoxin disulfide + H2O <=> L-Methionine S-oxide + Thioredoxin (R02025, EC 1.8.4.14). Catalysed by L-methionine (R)-S-oxide reductase: Amet_1620.
Cob(I)yrinate a,c diamide <=> Adenosyl cobyrinate a,c diamide. Cob(I)yrinate a,c diamide + ATP <=> Adenosyl cobyrinate a,c diamide + Triphosphate (R05220, EC 2.5.1.17). Catalysed by cob(I)alamin adenosyltransferase: Amet_2904; cob(I)alamin adenosyltransferase: Amet_3622.
1-(5'-Phosphoribosyl)-5-amino-4-imidazolecarboxamide <=> 5-Amino-4-imidazolecarboxyamide. 1-(5'-Phosphoribosyl)-5-amino-4-imidazolecarboxamide + Diphosphate <=> 5-Amino-4-imidazolecarboxyamide + 5-Phospho-alpha-D-ribose 1-diphosphate (R04378, EC 2.4.2.7). Catalysed by adenine phosphoribosyltransferase: Amet_2352.
Hypoxanthine <=> Adenine. Adenine + H2O <=> Hypoxanthine + Ammonia (R01244, EC 3.5.4.2). Catalysed by adenine deaminase: Amet_4567, Amet_4574.
Hypoxanthine <=> Deoxyinosine. Deoxyinosine + Orthophosphate <=> Hypoxanthine + 2-Deoxy-D-ribose 1-phosphate (R02748, EC 2.4.2.1). Catalysed by purine-nucleoside phosphorylase: Amet_2525, Amet_2526; purine-nucleoside phosphorylase: Amet_4228.
IMP <=> Hypoxanthine. IMP + Diphosphate <=> Hypoxanthine + 5-Phospho-alpha-D-ribose 1-diphosphate (R01132, EC 2.4.2.8). Catalysed by hypoxanthine phosphoribosyltransferase: Amet_1621, Amet_2903.
Dimethylallyl diphosphate <=> tRNA containing 6-isopentenyladenosine. Dimethylallyl diphosphate + tRNA adenine <=> Diphosphate + tRNA containing 6-isopentenyladenosine (R01122, EC 2.5.1.75). Catalysed by tRNA dimethylallyltransferase: Amet_2542.
2-Oxobutanoate <=> Propanoyl-CoA. 2-Oxobutanoate + CoA <=> Propanoyl-CoA + Formate (R06987, EC 2.3.1.54). Catalysed by formate C-acetyltransferase: Amet_2211.
alpha-D-Glucose <=> D-Fructose (R00878, EC 5.3.1.5). Catalysed by xylose isomerase: Amet_3796.
D-Fructose 1-phosphate <=> Glycerone phosphate. D-Fructose 1-phosphate <=> Glycerone phosphate + D-Glyceraldehyde (R02568, EC 4.1.2.13). Catalysed by fructose-bisphosphate aldolase, class II: Amet_3675.
D-Fructose 1-phosphate <=> D-Fructose 1,6-bisphosphate. ATP + D-Fructose 1-phosphate <=> ADP + D-Fructose 1,6-bisphosphate (R13203, EC 2.7.1.56). Catalysed by 1-phosphofructokinase: Amet_0826, Amet_4268.
D-Fructose <=> D-Fructose 1-phosphate. Protein N(pi)-phospho-L-histidine + D-Fructose <=> Protein histidine + D-Fructose 1-phosphate (R03232, EC 2.7.1.202). Catalysed by fructose PTS system EIIBC or EIIC component: Amet_0828.
alpha-D-Glucose <=> beta-D-Glucose (R01602, EC 5.1.3.3). Catalysed by aldose 1-epimerase: Amet_3800.
beta-D-Glucose <=> beta-D-Glucose 6-phosphate. ATP + beta-D-Glucose <=> ADP + beta-D-Glucose 6-phosphate (R01600, EC 2.7.1.2). Catalysed by glucokinase: Amet_4121.
CTP <=> CMP. CTP + H2O <=> CMP + Diphosphate (R00515, EC 3.6.1.-). Catalysed by nucleoside triphosphate pyrophosphatase: Amet_2288.
CMP <=> Cytidine. CMP + H2O <=> Cytidine + Orthophosphate (R00511, EC 3.1.3.5). Catalysed by 5'-nucleotidase: Amet_1732; 5'/3'-nucleotidase: Amet_2636; 2',3'-cyclic-nucleotide 2'-phosphodiesterase / 3'-nucleotidase / 5'-nucleotidase: Amet_0542, Amet_3609; 5'-nucleotidase / UDP-sugar diphosphatase: Amet_3610.
Cytidine <=> Uridine. Cytidine + H2O <=> Uridine + Ammonia (R01878, EC 3.5.4.5). Catalysed by cytidine deaminase: Amet_3027.
Uracil <=> Pseudouridine 5'-phosphate. Uracil + D-Ribose 5-phosphate <=> Pseudouridine 5'-phosphate + H2O (R01055, EC 4.2.1.70). Catalysed by pseudouridylate synthase: Amet_0703.
Cytidine <=> Cytosine. Cytidine + Orthophosphate <=> Cytosine + alpha-D-Ribose 1-phosphate (R02296, EC 2.4.2.2). Catalysed by pyrimidine-nucleoside phosphorylase: Amet_2527.
CMP <=> Cytidine. ATP + Cytidine <=> ADP + CMP (R00513, EC 2.7.1.48). Catalysed by uridine kinase: Amet_2472, Amet_3643.
CMP <=> Cytidine. UTP + Cytidine <=> UDP + CMP (R00516). Catalysed by uridine kinase: Amet_2472, Amet_3643.
CMP <=> Cytidine. GTP + Cytidine <=> GDP + CMP (R00517, EC 2.7.1.48). Catalysed by uridine kinase: Amet_2472, Amet_3643.
CMP <=> Cytidine. dATP + Cytidine <=> dADP + CMP (R01548). Catalysed by uridine kinase: Amet_2472, Amet_3643.
CMP <=> Cytidine. dGTP + Cytidine <=> dGDP + CMP (R02091). Catalysed by uridine kinase: Amet_2472, Amet_3643.
CMP <=> Cytidine. dCTP + Cytidine <=> dCDP + CMP (R02371). Catalysed by uridine kinase: Amet_2472, Amet_3643.
CMP <=> Cytidine. dUTP + Cytidine <=> dUDP + CMP (R02372). Catalysed by uridine kinase: Amet_2472, Amet_3643.
CDP <=> CMP. ATP + CMP <=> ADP + CDP (R00512, EC 2.7.4.25). Catalysed by CMP/dCMP kinase: Amet_2627.
dUDP <=> dUMP. ATP + dUMP <=> ADP + dUDP (R02098, EC 2.7.4.9). Catalysed by dTMP kinase: Amet_0082.
dUMP <=> dCMP. dCMP + H2O <=> dUMP + Ammonia (R01663, EC 3.5.4.12). Catalysed by dCMP deaminase: Amet_0340.
dUTP <=> UTP. UTP + Formate <=> dUTP + CO2 + H2O (R11635, EC 1.1.98.6). Catalysed by ribonucleoside-triphosphate reductase (formate): Amet_1387.
CTP <=> dCTP. CTP + Formate <=> dCTP + CO2 + H2O (R11636, EC 1.1.98.6). Catalysed by ribonucleoside-triphosphate reductase (formate): Amet_1387.
L-Lysine <=> (3S)-3,6-Diaminohexanoate (R00461, EC 5.4.3.2). Catalysed by lysine 2,3-aminomutase: Amet_4552.
(3S)-3,6-Diaminohexanoate <=> (3S,5S)-3,5-Diaminohexanoate (R03275, EC 5.4.3.3). Catalysed by beta-lysine 5,6-aminomutase alpha subunit: Amet_4549; beta-lysine 5,6-aminomutase beta subunit: Amet_4548.
(3S,5S)-3,5-Diaminohexanoate <=> (S)-5-Amino-3-oxohexanoic acid. (3S,5S)-3,5-Diaminohexanoate + H2O + NAD+ <=> (S)-5-Amino-3-oxohexanoic acid + Ammonia + NADH + H+ (R03349, EC 1.4.1.11). Catalysed by L-erythro-3,5-diaminohexanoate dehydrogenase: Amet_4553.
(S)-5-Amino-3-oxohexanoic acid <=> L-3-Aminobutyryl-CoA. (S)-5-Amino-3-oxohexanoic acid + Acetyl-CoA <=> L-3-Aminobutyryl-CoA + Acetoacetate (R10564, EC 2.3.1.247). Catalysed by 3-keto-5-aminohexanoate cleavage enzyme: Amet_0318.
L-3-Aminobutyryl-CoA <=> Crotonoyl-CoA. L-3-Aminobutyryl-CoA <=> Crotonoyl-CoA + Ammonia (R03030, EC 4.3.1.14). Catalysed by 3-aminobutyryl-CoA ammonia-lyase: Amet_0317.
5-Aminopentanoate <=> D-Proline (R02825, EC 1.21.4.1, 1.4.1.12). Catalysed by D-proline reductase (dithiol) PrdA: Amet_0665; D-proline reductase (dithiol) PrdB: Amet_0667; 2,4-diaminopentanoate dehydrogenase: Amet_2367.
Glutaconyl-1-CoA <=> Crotonoyl-CoA. Glutaconyl-1-CoA <=> Crotonoyl-CoA + CO2 (R03028, EC 1.3.8.6, 7.2.4.5). Catalysed by carboxybiotin decarboxylase: Amet_3216, Amet_4535.
D-Lysine <=> (2R,5S)-2,5-Diaminohexanoate (R02852, EC 5.4.3.3). Catalysed by beta-lysine 5,6-aminomutase alpha subunit: Amet_4549; beta-lysine 5,6-aminomutase beta subunit: Amet_4548.
(2R,5S)-2,5-Diaminohexanoate <=> 2-Amino-5-oxohexanoate. (2R,5S)-2,5-Diaminohexanoate + H2O + NAD+ <=> 2-Amino-5-oxohexanoate + Ammonia + NADH + H+ (R04687, EC 1.4.1.12). Catalysed by 2,4-diaminopentanoate dehydrogenase: Amet_2367.
(2R,5S)-2,5-Diaminohexanoate <=> 2-Amino-5-oxohexanoate. (2R,5S)-2,5-Diaminohexanoate + H2O + NADP+ <=> 2-Amino-5-oxohexanoate + Ammonia + NADPH + H+ (R04688, EC 1.4.1.12). Catalysed by 2,4-diaminopentanoate dehydrogenase: Amet_2367.
L-Serine <=> Dehydroalanine. L-Serine <=> Dehydroalanine + H2O (R00590, EC 4.3.1.17). Catalysed by L-serine dehydratase: Amet_2317, Amet_2318.
L-Serine <=> 5,10-Methylenetetrahydromethanopterin. L-Serine + 5,6,7,8-Tetrahydromethanopterin <=> 5,10-Methylenetetrahydromethanopterin + Glycine + H2O (R09099, EC 2.1.2.1). Catalysed by glycine hydroxymethyltransferase: Amet_2365, Amet_3116.
D-Glycerate <=> 2-Hydroxy-3-oxopropanoate. D-Glycerate + NAD+ <=> 2-Hydroxy-3-oxopropanoate + NADH + H+ (R01745, EC 1.1.1.60). Catalysed by 2-hydroxy-3-oxopropionate reductase: Amet_2959.
D-Glycerate <=> 2-Hydroxy-3-oxopropanoate. D-Glycerate + NADP+ <=> 2-Hydroxy-3-oxopropanoate + NADPH + H+ (R01747, EC 1.1.1.60). Catalysed by 2-hydroxy-3-oxopropionate reductase: Amet_2959.
Chitobiose <=> N-Acetyl-D-glucosamine. Chitobiose + H2O <=> 2 N-Acetyl-D-glucosamine (R00022, EC 3.2.1.52). Catalysed by beta-N-acetylhexosaminidase: Amet_1301.
Hydroxyproline <=> L-1-Pyrroline-3-hydroxy-5-carboxylate. Hydroxyproline + NAD+ <=> L-1-Pyrroline-3-hydroxy-5-carboxylate + NADH + H+ (R03291, EC 1.5.1.2). Catalysed by pyrroline-5-carboxylate reductase: Amet_2533.
Hydroxyproline <=> L-1-Pyrroline-3-hydroxy-5-carboxylate. Hydroxyproline + NADP+ <=> L-1-Pyrroline-3-hydroxy-5-carboxylate + NADPH + H+ (R03293, EC 1.5.1.2). Catalysed by pyrroline-5-carboxylate reductase: Amet_2533.
Hydroxyproline <=> (S)-1-Pyrroline-5-carboxylate. Hydroxyproline <=> (S)-1-Pyrroline-5-carboxylate + H2O (R11819, EC 4.2.1.172). Catalysed by trans-4-hydroxy-L-proline dehydratase: Amet_0584.
L-Proline <=> D-Proline (R01255, EC 5.1.1.4). Catalysed by proline racemase: Amet_0671.
alpha-D-Ribose 1-phosphate <=> D-Ribose 5-phosphate (R01057, EC 5.4.2.2, 5.4.2.7). Catalysed by phosphoglucomutase: Amet_0707; phosphopentomutase: Amet_2524.
UMP <=> UTP. UTP + H2O <=> UMP + Diphosphate (R00662, EC 3.6.1.-). Catalysed by nucleoside triphosphate pyrophosphatase: Amet_2288.
UMP <=> Uridine. UMP + H2O <=> Uridine + Orthophosphate (R00963, EC 3.1.3.5). Catalysed by 5'-nucleotidase: Amet_1732; 5'/3'-nucleotidase: Amet_2636; 2',3'-cyclic-nucleotide 2'-phosphodiesterase / 3'-nucleotidase / 5'-nucleotidase: Amet_0542, Amet_3609; 5'-nucleotidase / UDP-sugar diphosphatase: Amet_3610.
UMP <=> Uracil. UMP + Diphosphate <=> Uracil + 5-Phospho-alpha-D-ribose 1-diphosphate (R00966, EC 2.4.2.9). Catalysed by uracil phosphoribosyltransferase: Amet_0339; pyrimidine operon attenuation protein / uracil phosphoribosyltransferase: Amet_2795.
UMP <=> Uridine. UTP + Uridine <=> UDP + UMP (R00967). Catalysed by uridine kinase: Amet_2472, Amet_3643.
UMP <=> Uridine. GTP + Uridine <=> GDP + UMP (R00968, EC 2.7.1.48). Catalysed by uridine kinase: Amet_2472, Amet_3643.
UMP <=> Uridine. ITP + Uridine <=> IDP + UMP (R00970). Catalysed by uridine kinase: Amet_2472, Amet_3643.
UMP <=> Uridine. dGTP + Uridine <=> dGDP + UMP (R01880). Catalysed by uridine kinase: Amet_2472, Amet_3643.
UMP <=> Uridine. dTTP + Uridine <=> dTDP + UMP (R02097). Catalysed by uridine kinase: Amet_2472, Amet_3643.
UMP <=> Uridine. dCTP + Uridine <=> dCDP + UMP (R02327). Catalysed by uridine kinase: Amet_2472, Amet_3643.
UMP <=> Uridine. dUTP + Uridine <=> dUDP + UMP (R02332). Catalysed by uridine kinase: Amet_2472, Amet_3643.
Thiamin diphosphate <=> Thiamin monophosphate. Thiamin diphosphate + H2O <=> Thiamin monophosphate + Orthophosphate (R00615, EC 3.6.1.-). Catalysed by ribosome biogenesis GTPase / thiamine phosphate phosphatase: Amet_2778.
Thiamin diphosphate <=> Thiamin triphosphate. Thiamin diphosphate + ADP <=> Thiamin triphosphate + AMP (R11319, EC 2.7.4.3). Catalysed by adenylate kinase: Amet_4457.
1-Phosphatidyl-D-myo-inositol <=> Inositol 1-phosphate. 1-Phosphatidyl-D-myo-inositol + H2O <=> Inositol 1-phosphate + 1,2-Diacyl-sn-glycerol (R03332, EC 3.1.4.3). Catalysed by phospholipase C: Amet_0549.
Menaquinone <=> Menaquinol. Menaquinone + H+ + NADH <=> Menaquinol + NAD+ (R02964, EC 1.6.5.2). Catalysed by NAD(P)H dehydrogenase (quinone): Amet_3652.
meso-2,6-Diaminoheptanedioate <=> UDP-N-acetylmuramoyl-L-alanyl-gamma-D-glutamyl-meso-2,6-diaminopimelate. ATP + UDP-N-acetylmuramoyl-L-alanyl-D-glutamate + meso-2,6-Diaminoheptanedioate <=> ADP + Orthophosphate + UDP-N-acetylmuramoyl-L-alanyl-gamma-D-glutamyl-meso-2,6-diaminopimelate (R02788, EC 6.3.2.13). Catalysed by UDP-N-acetylmuramoyl-L-alanyl-D-glutamate--2,6-diaminopimelate ligase: Amet_1618, Amet_2884.
UDP-N-acetylmuramoyl-L-alanyl-gamma-D-glutamyl-meso-2,6-diaminopimelate <=> UDP-N-acetylmuramoyl-L-alanyl-D-glutamyl-6-carboxy-L-lysyl-D-alanyl-D-alanine. ATP + UDP-N-acetylmuramoyl-L-alanyl-gamma-D-glutamyl-meso-2,6-diaminopimelate + D-Alanyl-D-alanine <=> ADP + Orthophosphate + UDP-N-acetylmuramoyl-L-alanyl-D-glutamyl-6-carboxy-L-lysyl-D-alanyl-D-alanine (R04617, EC 6.3.2.10). Catalysed by UDP-N-acetylmuramoyl-tripeptide--D-alanyl-D-alanine ligase: Amet_2883, Amet_3426, Amet_3709.
UDP-N-acetylmuramoyl-L-alanyl-D-glutamyl-6-carboxy-L-lysyl-D-alanyl-D-alanine <=> Undecaprenyl-diphospho-N-acetylmuramoyl-L-alanyl-D-glutamyl-meso-2,6-diaminopimeloyl-D-alanyl-D-alanine. UDP-N-acetylmuramoyl-L-alanyl-D-glutamyl-6-carboxy-L-lysyl-D-alanyl-D-alanine + di-trans,poly-cis-Undecaprenyl phosphate <=> UMP + Undecaprenyl-diphospho-N-acetylmuramoyl-L-alanyl-D-glutamyl-meso-2,6-diaminopimeloyl-D-alanyl-D-alanine (R05630, EC 2.7.8.13). Catalysed by phospho-N-acetylmuramoyl-pentapeptide-transferase: Amet_2882.
Undecaprenyl-diphospho-N-acetylmuramoyl-L-alanyl-D-glutamyl-meso-2,6-diaminopimeloyl-D-alanyl-D-alanine <=> Undecaprenyl-diphospho-N-acetylmuramoyl-(N-acetylglucosamine)-L-alanyl-D-glutamyl-meso-2,6-diaminopimeloyl-D-alanyl-D-alanine. Undecaprenyl-diphospho-N-acetylmuramoyl-L-alanyl-D-glutamyl-meso-2,6-diaminopimeloyl-D-alanyl-D-alanine + UDP-N-acetyl-alpha-D-glucosamine <=> Undecaprenyl-diphospho-N-acetylmuramoyl-(N-acetylglucosamine)-L-alanyl-D-glutamyl-meso-2,6-diaminopimeloyl-D-alanyl-D-alanine + UDP (R05032, EC 2.4.1.227). Catalysed by UDP-N-acetylglucosamine--N-acetylmuramyl-(pentapeptide) pyrophosphoryl-undecaprenol N-acetylglucosamine transferase: Amet_2879.
O-Succinyl-L-homoserine <=> 2-Oxobutanoate. O-Succinyl-L-homoserine + H2O <=> 2-Oxobutanoate + Succinate + Ammonia (R00999, EC 2.5.1.48). Catalysed by cystathionine gamma-synthase: Amet_3707.
O-Succinyl-L-homoserine <=> L-Homocysteine. O-Succinyl-L-homoserine + Hydrogen sulfide <=> L-Homocysteine + Succinate (R01288, EC 2.5.1.48). Catalysed by cystathionine gamma-synthase: Amet_3707.
(Indol-3-yl)acetamide <=> Indole-3-acetate. (Indol-3-yl)acetamide + H2O <=> Indole-3-acetate + Ammonia (R03096, EC 3.5.1.4). Catalysed by amidase: Amet_2922.
3-Hydroxyanthranilate <=> Cinnavalininate. 2 3-Hydroxyanthranilate + 4 Oxygen <=> Cinnavalininate + 2 Superoxide + 2 Hydrogen peroxide + 2 H+ (R02670, EC 1.11.1.21, 1.11.1.6). Catalysed by catalase: Amet_0511; catalase-peroxidase: Amet_1570, Amet_3934.
Nicotinate D-ribonucleotide <=> Nicotinate. Nicotinate D-ribonucleotide + Diphosphate + ADP + Orthophosphate <=> Nicotinate + 5-Phospho-alpha-D-ribose 1-diphosphate + ATP + H2O + H+ (R01724, EC 6.3.4.21). Catalysed by nicotinate phosphoribosyltransferase: Amet_0094.
Nicotinate <=> 6-Hydroxynicotinate. Nicotinate + NADP+ + H2O <=> 6-Hydroxynicotinate + NADPH + H+ (R01720, EC 1.17.1.5). Catalysed by nicotinate dehydrogenase large molybdopterin subunit: Amet_4569.
Nicotinate D-ribonucleotide <=> Nicotinate D-ribonucleoside. Nicotinate D-ribonucleotide + H2O <=> Nicotinate D-ribonucleoside + Orthophosphate (R03346, EC 3.1.3.5). Catalysed by 5'-nucleotidase: Amet_1732; 5'/3'-nucleotidase: Amet_2636; 2',3'-cyclic-nucleotide 2'-phosphodiesterase / 3'-nucleotidase / 5'-nucleotidase: Amet_0542, Amet_3609; 5'-nucleotidase / UDP-sugar diphosphatase: Amet_3610.
Nicotinate D-ribonucleoside <=> Nicotinate. Nicotinate D-ribonucleoside + Orthophosphate <=> Nicotinate + alpha-D-Ribose 1-phosphate + H+ (R02295, EC 2.4.2.1). Catalysed by purine-nucleoside phosphorylase: Amet_2525, Amet_2526; purine-nucleoside phosphorylase: Amet_4228.
NAD+ <=> NADP+. ATP + NAD+ <=> ADP + NADP+ (R00104, EC 2.7.1.23). Catalysed by NAD+ kinase: Amet_3174.
NAD+ <=> Nicotinamide. NAD+ + Histone N6-acetyl-L-lysine + H2O <=> Nicotinamide + Histone-L-lysine + O-Acetyl-ADP-ribose + H+ (R10633, EC 2.3.1.286). Catalysed by NAD-dependent protein deacetylase/lipoamidase: Amet_1469.
NAD+ <=> Nicotinamide. NAD+ + Protein N6-acetyl-L-lysine + H2O <=> Nicotinamide + Protein lysine + O-Acetyl-ADP-ribose + H+ (R10634, EC 2.3.1.286). Catalysed by NAD-dependent protein deacetylase/lipoamidase: Amet_1469.
dGDP <=> dGTP. dGTP + Pyruvate <=> dGDP + Phosphoenolpyruvate (R01858, EC 2.7.1.40). Catalysed by pyruvate kinase: Amet_4068.
dGDP <=> dGMP. ATP + dGMP <=> ADP + dGDP (R02090, EC 2.7.4.8). Catalysed by guanylate kinase: Amet_2790.
dCDP <=> dCMP. ATP + dCMP <=> ADP + dCDP (R01665, EC 2.7.4.25). Catalysed by CMP/dCMP kinase: Amet_2627.
L-Alanine <=> D-Alanine (R00401, EC 5.1.1.1). Catalysed by alanine racemase: Amet_4145.
2,3-Dihydroxytoluene <=> 2-Hydroxy-6-keto-2,4-heptadienoate. 2,3-Dihydroxytoluene + Oxygen <=> 2-Hydroxy-6-keto-2,4-heptadienoate (R04089, EC 1.13.11.2). Catalysed by catechol 2,3-dioxygenase: Amet_4725.
Formylmethanofuran <=> Formate. Formylmethanofuran + H2O <=> Formate + Methanofuran (R08060, EC 1.2.7.12). Catalysed by formylmethanofuran dehydrogenase subunit E: Amet_1509.
Formate <=> CO2. Formate + NAD+ <=> H+ + CO2 + NADH (R00519, EC 1.17.1.9). Catalysed by formate dehydrogenase major subunit: Amet_4098.
L-Citrulline <=> L-Arginine. L-Arginine + H2O <=> L-Citrulline + Ammonia (R00552, EC 3.5.3.6). Catalysed by arginine deiminase: Amet_3161, Amet_4609.
4-Guanidinobutanamide <=> 4-Guanidinobutanoate. 4-Guanidinobutanamide + H2O <=> 4-Guanidinobutanoate + Ammonia (R03180, EC 3.5.1.4). Catalysed by amidase: Amet_2922.
Indole <=> L-Tryptophan. L-Tryptophan + H2O <=> Indole + Pyruvate + Ammonia (R00673, EC 4.1.99.1). Catalysed by tryptophanase: Amet_3003.
Indole <=> L-Tryptophan. L-Serine + Indole <=> L-Tryptophan + H2O (R00674, EC 4.2.1.20). Catalysed by tryptophan synthase alpha chain: Amet_1083; tryptophan synthase beta chain: Amet_1082.
2-Dehydro-3-deoxy-D-gluconate <=> (4S)-4,6-Dihydroxy-2,5-dioxohexanoate. 2-Dehydro-3-deoxy-D-gluconate + NAD+ <=> (4S)-4,6-Dihydroxy-2,5-dioxohexanoate + NADH + H+ (R01542, EC 1.1.1.127). Catalysed by 2-dehydro-3-deoxy-D-gluconate 5-dehydrogenase: Amet_0901.
O-Phospho-L-serine <=> L-Cysteine. O-Phospho-L-serine + Hydrogen sulfide <=> L-Cysteine + Orthophosphate (R07274, EC 2.5.1.47). Catalysed by cysteine synthase: Amet_0056, Amet_2233, Amet_4112.
Thymine <=> Thymidine. Thymidine + Orthophosphate <=> Thymine + 2-Deoxy-D-ribose 1-phosphate (R01570, EC 2.4.2.2). Catalysed by pyrimidine-nucleoside phosphorylase: Amet_2527.
Thymidine <=> dTMP. ATP + Thymidine <=> ADP + dTMP (R01567, EC 2.7.1.21). Catalysed by thymidine kinase: Amet_0325.
dTTP <=> dTMP. dTTP + H2O <=> dTMP + Diphosphate (R11323, EC 3.6.1.-). Catalysed by nucleoside triphosphate pyrophosphatase: Amet_2288.
Thymidine <=> dTMP. dTMP + H2O <=> Thymidine + Orthophosphate (R01569, EC 3.1.3.5). Catalysed by 5'-nucleotidase: Amet_1732; 5'/3'-nucleotidase: Amet_2636; 2',3'-cyclic-nucleotide 2'-phosphodiesterase / 3'-nucleotidase / 5'-nucleotidase: Amet_0542, Amet_3609; 5'-nucleotidase / UDP-sugar diphosphatase: Amet_3610.
Biotin <=> Biotinyl-5'-AMP. ATP + Biotin <=> Diphosphate + Biotinyl-5'-AMP (R01074, EC 6.3.4.15). Catalysed by BirA family transcriptional regulator, biotin operon repressor / biotin---[acetyl-CoA-carboxylase] ligase: Amet_4534.
Biotinyl-5'-AMP <=> Holo-[carboxylase]. Biotinyl-5'-AMP + Apo-[carboxylase] <=> AMP + Holo-[carboxylase] (R05145, EC 6.3.4.15). Catalysed by BirA family transcriptional regulator, biotin operon repressor / biotin---[acetyl-CoA-carboxylase] ligase: Amet_4534.
HCO3- <=> CO2. HCO3- + H+ <=> CO2 + H2O (R10092, EC 4.2.1.1). Catalysed by carbonic anhydrase: Amet_2347.
Starch <=> Dextrin. Starch <=> Dextrin + Maltose (R02112, EC 3.2.1.133). Catalysed by cyclomaltodextrinase / maltogenic alpha-amylase / neopullulanase: Amet_2944.
Cyclomaltodextrin <=> Maltodextrin. Cyclomaltodextrin + H2O <=> Maltodextrin (R03122, EC 3.2.1.54). Catalysed by cyclomaltodextrinase / maltogenic alpha-amylase / neopullulanase: Amet_2944.
Maltodextrin <=> Maltose. Maltodextrin + H2O <=> Maltose (R11262, EC 3.2.1.133). Catalysed by cyclomaltodextrinase / maltogenic alpha-amylase / neopullulanase: Amet_2944.
Maltose <=> D-Glucose. Amylose + n D-Glucose <=> n Maltose (R05196, EC 2.4.1.25). Catalysed by 4-alpha-glucanotransferase: Amet_1677.
S-Adenosyl-L-homocysteine <=> S-Inosyl-L-homocysteine. S-Adenosyl-L-homocysteine + H2O <=> S-Inosyl-L-homocysteine + Ammonia (R00193, EC 3.5.4.28). Catalysed by 5-methylthioadenosine/S-adenosylhomocysteine deaminase: Amet_4572.
4a-Hydroxytetrahydrobiopterin <=> Dihydrobiopterin. 4a-Hydroxytetrahydrobiopterin <=> Dihydrobiopterin + H2O (R04734, EC 4.2.1.96). Catalysed by 4a-hydroxytetrahydrobiopterin dehydratase: Amet_4266.
O-Acetyl-L-serine <=> S-Sulfo-L-cysteine. O-Acetyl-L-serine + Thiosulfate <=> S-Sulfo-L-cysteine + Acetate (R03132, EC 2.5.1.144). Catalysed by S-sulfo-L-cysteine synthase (O-acetyl-L-serine-dependent): Amet_1649.
Reduced FMN <=> Prenylated FMNH2. Dimethylallyl phosphate + Reduced FMN <=> Prenylated FMNH2 + Orthophosphate (R11225, EC 2.5.1.129). Catalysed by flavin prenyltransferase: Amet_4582.

The pathway described above: Metabolic pathways - Alkaliphilus metalliredigens
KEGG pathway amt01100
